NP_bin_63_pep (JianfengLiu1/Biohydrogen_GEMs_iMeta): Methionine Metabolism
Organism: an organism or community that the file does not name
12 reactions and 4 genes.
The model file names no subsystems; reactions are grouped by the subsystem or pathway that their identifiers have in BiGG, VMH, KEGG or MetaCyc, so a group may be only a fragment of its pathway.

1. Homoserine O-succinyltransferase, EC 2.3.1.46
   L-Homoserine + Succinyl-CoA => O-Succinyl-L-homoserine + CoA  (cytosol)

2. O succinylhomoserine lyase  H2S, EC 2.5.1.-, 2.5.1.48
   Hydrogen sulfide + O-Succinyl-L-homoserine => L-Homocysteine + Succinate  (cytosol)

3. Adenosylhomocysteinase, EC 3.3.1.1
   S-Adenosyl-L-homocysteine + H2O <=> Adenosine + L-Homocysteine  (cytosol)
   Genes: NP_bin_63_GM001654

4. Cystathionine beta synthase, EC 4.2.1.22
   L-Homocysteine + L-Serine => L-Cystathionine + H2O  (cytosol)

5. Cystathionine g lyase, EC 4.4.1.1
   L-Cystathionine + H2O => 2-Oxobutanoate + L-Cysteine + Ammonium  (cytosol)

6. Methionine synthase, EC 2.1.1.13
   5-Methyltetrahydrofolate + L-Homocysteine => H+ + L-Methionine + 5,6,7,8-Tetrahydrofolate  (cytosol)

7. Methionine adenosyltransferase, EC 2.5.1.6
   ATP + H2O + L-Methionine => S-Adenosyl-L-methionine + Phosphate + Diphosphate  (cytosol)
   Genes: NP_bin_63_GM001187

8. Cytosine 5 methyltransferase, EC 2.1.1.37
   S-Adenosyl-L-methionine + Cytosine <=> 5-Methylcytosine + S-Adenosyl-L-homocysteine + H+  (cytosol)

9. Methionine oxidation (spontaneous)
   Hydrogen peroxide + L-Methionine => H2O + L-Methionine Sulfoxide  (cytosol)
   Genes: none (spontaneous)

10. L-methionine-S-oxide reductase, EC 1.8.4.13, 1.8.4.14
   L-Methionine Sulfoxide + Reduced thioredoxin => H2O + L-Methionine + Oxidized thioredoxin  (cytosol)
   Genes: NP_bin_63_GM000764 or NP_bin_63_GM001414

11. Methionine oxidation 2 (spontaneous)
   Hydrogen peroxide + L-Methionine => H2O + L-methionine-R-sulfoxide  (cytosol)
   Genes: none (spontaneous)

12. L-methionine-R-sulfoxide reductase, EC 1.8.4.14
   L-methionine-R-sulfoxide + Reduced thioredoxin => H2O + L-Methionine + Oxidized thioredoxin  (cytosol)
   Genes: NP_bin_63_GM001414